One subsystem of Path2Models BMID000000140913, a genome-scale metabolic model of Francisella tularensis subsp. tularensis TIGB03: 8 reactions and 8 genes.
The model assigns no subsystems; reactions are grouped by the KEGG pathway of their KEGG reaction, so a group may be only a fragment of its pathway. Arrows are two-way because the pipeline did not curate directions.

1. R07765, EC 1.3.1.93
   H(+) + NADH(2-) + (2E)-Octadecenoyl-[acp] <-> Octadecanoyl-[acyl-carrier protein] + NAD(+)  (intracellular)
   Genes: FTU_0822

2. Acyl-[acyl-carrier-protein],hydrogen-donor:oxygen oxidoreductase, EC 1.14.19.2
   Oleoyl-[acyl-carrier protein] + 2 H2O + an oxidized electron acceptor <-> Octadecanoyl-[acyl-carrier protein] + AH2 + dioxygen  (intracellular)
   Genes: FTU_0139 or FTU_1565

3. steroyl-CoA,hydrogen-donor:oxygen oxidoreductase, EC 1.14.19.1
   2 H(+) + 2 ferrocytochrome b5 + stearoyl-CoA(4-) + dioxygen <-> 2 ferricytochrome b5 + 2 H2O + oleoyl-CoA(4-)  (intracellular)
   Genes: FTU_0139 or FTU_1565

4. R07764, EC 4.2.1.134
   H2O + (2E)-Octadecenoyl-[acp] <-> 3-Hydroxyoctadecanoyl-[acp]  (intracellular)
   Genes: FTU_1583

5. R07763, EC 1.1.1.100
   H(+) + 3-Oxostearoyl-[acp] + NADPH <-> 3-Hydroxyoctadecanoyl-[acp] + NADP(+)  (intracellular)
   Genes: FTU_1399

6. R07759, EC 1.1.1.-, 1.1.1.211, 1.1.1.330
   H(+) + 3-oxooctadecanoyl-CoA(4-) + NADPH <-> 3-hydroxyoctadecanoyl-CoA(4-) + NADP(+)  (intracellular)
   Genes: FTU_1399

7. R07762, EC 2.3.1.179, 2.3.1.199, 2.3.1.41
   CO(2) + 3-Oxostearoyl-[acp] + holo-[acyl-carrier protein] <-> carboxyacetyl-[acyl-carrier protein] + palmitoyl-[acyl-carrier protein]  (intracellular)
   Genes: FTU_1401

8. Palmitoyl-CoA hydrolase, EC 3.1.2.2, 3.1.2.22
   H2O + palmitoyl-CoA <-> H(+) + palmitate + CoA  (intracellular)
   Genes: FTU_1284 or FTU_1543

Genes: FTU_0822, FTU_1583, FTU_1401, FTU_1399, FTU_0139, FTU_1565, FTU_1284, FTU_1543

Subsystem: Biosynthesis of unsaturated fatty acids